Amino sugar and nucleotide sugar metabolism in Lacticaseibacillus paracasei subsp. paracasei
Subsystem of KBase model GCF_000829035.1, a genome-scale metabolic model of Lacticaseibacillus paracasei subsp. paracasei. It holds 12 reactions and 13 genes.
The model file names no subsystems; reactions are grouped by the subsystem or pathway that their identifiers have in BiGG, VMH, KEGG or MetaCyc, so a group may be only a fragment of its pathway.

1. N-Acetyl-D-glucosamine-6-phosphate amidohydrolase, EC 3.5.1.25
   H2O + N-Acetyl-D-glucosamine 6-phosphate <=> Acetate + D-Glucosamine phosphate  (cytosol)
   Genes: LBPC_RS01445 and LBPC_RS08910

2. D-glucosamine-6-phosphate aminohydrolase (ketol isomerizing), EC 3.5.99.6
   H2O + D-Glucosamine phosphate => NH3 + D-fructose-6-phosphate  (cytosol)
   Genes: LBPC_RS14590

3. D-Glucosamine 1-phosphate 1,6-phosphomutase, EC 5.4.2.10
   D-Glucosamine1-phosphate <=> D-Glucosamine phosphate  (cytosol)
   Genes: LBPC_RS04750 and LBPC_RS05085

4. UDP-N-acetylmuramate:NADP+ oxidoreductase, EC 1.1.1.158, 1.3.1.98
   NADP + UDP-MurNAc <=> NADPH + H+ + UDP-N-acetylglucosamine enolpyruvate  (cytosol)
   Genes: LBPC_RS05010

5. Phosphoenolpyruvate:UDP-N-acetyl-D-glucosamine 1-carboxyvinyl-transferase, EC 2.5.1.7
   UDP-N-acetylglucosamine + Phosphoenolpyruvate <=> Phosphate + UDP-N-acetylglucosamine enolpyruvate  (cytosol)
   Genes: LBPC_RS13045

6. chitobiose N-acetylglucosaminohydrolase, EC 3.2.1.52
   H2O + Chitobiose => 2 N-Acetyl-D-glucosamine  (cytosol)
   Genes: LBPC_RS01425

7. Acetyl-CoA:D-glucosamine-1-phosphate N-acetyltransferase, EC 2.3.1.157
   Acetyl-CoA + D-Glucosamine1-phosphate => CoA + H+ + N-Acetyl-D-glucosamine1-phosphate  (cytosol)
   Genes: LBPC_RS13110

8. UTP:N-acetyl-alpha-D-glucosamine-1-phosphate uridylyltransferase, EC 2.7.7.23
   UTP + N-Acetyl-D-glucosamine1-phosphate <=> PPi + UDP-N-acetylglucosamine  (cytosol)
   Genes: LBPC_RS13110

9. UDP-N-acetyl-D-glucosamine 2-epimerase, EC 3.2.1.183, 5.1.3.14
   H2O + UDP-N-acetylglucosamine => UDP + N-Acetyl-D-mannosamine  (cytosol)
   Genes: LBPC_RS10120

10. ATP:N-acyl-D-mannosamine 6-phosphotransferase, EC 2.7.1.60
   ATP + N-Acetyl-D-mannosamine <=> ADP + H+ + N-Acetylmannosamine 6-phosphate  (cytosol)
   Genes: LBPC_RS13530

11. UDP-N-acetyl-D-glucosamine 4-epimerase, EC 5.1.3.2, 5.1.3.7
   UDP-N-acetylglucosamine <=> UDP-N-acetyl-D-galactosamine  (cytosol)
   Genes: LBPC_RS10145 and LBPC_RS03000

12. UDP-N-acetyl-D-glucosamine 2-epimerase, EC 5.1.3.14
   UDP-N-acetylglucosamine <=> UDP-N-acetyl-D-mannosamine  (cytosol)
   Genes: LBPC_RS10120